De Novo Triacylglycerol Biosynthesis TG(20:0/19:0/i-15:0) (SMP0105504, PW106545)

Organism: Rattus norvegicus
Category: Metabolite Pathway / Metabolic

Description:
A triglyceride (TG, triacylglycerol, TAG, or triacylglyceride) is an ester derived from glycerol and three fatty acids. Triglycerides are the main constituents of body fat in humans and other animals, as well as vegetable fat. They are also present in the blood to enable the bidirectional transference of adipose fat and blood glucose from the liver, and are a major component of human skin oils (Wikipedia). De novo biosynthesis of triglycerides is also known as the phosphatidic acid pathway, and it is mainly associated with the liver and adipose tissue. All membrane-localized enzymes are coloured dark green in the image. First, dihydroxyacetone phosphate (or glycerone phosphate) from glycolysis is used by the cytosolic enzyme glycerol-3-phosphate dehydrogenase [NAD(+)] to synthesize sn-glycerol 3-phosphate. Second, the mitochondrial outer membrane enzyme glycerol-3-phosphate acyltransferase esterifies an acyl-group to the sn-1 position of sn-glycerol 3-phosphate to form 1-acyl-sn-glycerol 3-phosphate (lysophosphatidic acid or LPA). The next three steps are localized to the endoplasmic reticulum membrane. The enzyme 1-acyl-sn-glycerol-3-phosphate acyltransferase converts LPA into phosphatidic acid (1,2-diacyl-sn-glycerol 3-phosphate) by esterifying an acyl-group to the sn-2 position of the glycerol backbone. Next, magnesium-dependent phosphatidate phosphatase catalyzes the conversion of phosphatidic acid into diacylglycerol. Last, the enzyme diacylglycerol O-acyltransferase synthesizes triacylglycerol from diacylglycerol and a fatty acyl-CoA.

Proteins:
Glycerol-3-phosphate dehydrogenase [NAD(+)] (Gpd1l, D3ZAP9); Glycerol-3-phosphate acyltransferase 2, mitochondrial (Gpat2, D3ZI76); 1-acylglycerol-3-phosphate O-acyltransferase 1; Lipin 2; Diacylglycerol O-acyltransferase 1 (Dgat1, Q9ERM3)

Metabolites:
Coenzyme A; DG(20:0/19:0/0:0); Dihydroxyacetone phosphate; Eicosanoyl-CoA; Glycerol 3-phosphate; Hydrogen Ion; Isopentadecanoyl-CoA; LPA(20:0/0:0); NAD; NADH; Nonadecanoyl-CoA; PA(20:0/19:0); Phosphate; TG(20:0/19:0/i-15:0); Water

Reactions and transport:
1. NADH + Dihydroxyacetone phosphate + Hydrogen Ion => NAD + Glycerol 3-phosphate; enzyme: Glycerol-3-phosphate dehydrogenase [NAD(+)], cytoplasmic (Gpd1l)
2. Eicosanoyl-CoA + Glycerol 3-phosphate => Coenzyme A + LPA(20:0/0:0); enzyme: Glycerol-3-phosphate acyltransferase 2, mitochondrial (Gpat2)
3. Transport: LPA(20:0/0:0) [Mitochondrial Outer Membrane] => LPA(20:0/0:0) [Endoplasmic Reticulum Membrane]
4. LPA(20:0/0:0) + Nonadecanoyl-CoA => Coenzyme A + PA(20:0/19:0); enzyme: 1-acylglycerol-3-phosphate O-acyltransferase 1
5. Water + PA(20:0/19:0) => DG(20:0/19:0/0:0) + Phosphate; enzyme: Lipin 2
6. DG(20:0/19:0/0:0) + Isopentadecanoyl-CoA => Coenzyme A + TG(20:0/19:0/i-15:0); enzyme: Diacylglycerol O-acyltransferase (Dgat1)

Linked pathways:
Glycolysis via Dihydroxyacetone phosphate

References:
PMID 15057822, PMID 22673903